# Metabolic pathways - Paraphotobacterium marinum (part 3 of 6)
KEGG pathway pmai01100
Organism: Paraphotobacterium marinum (Prokaryotes > Bacteria > other Gammaproteobacteria > Paraphotobacterium)
The steps and any description are KEGG's general ones. This genome's genes are matched to them by orthology.

De novo purine biosynthesis, PRPP + glutamine => IMP (module M00048, partly present):
10) 1-(5'-Phosphoribosyl)-5-amino-4-imidazolecarboxamide <=> 1-(5'-Phosphoribosyl)-5-formamido-4-imidazolecarboxamide. 10-Formyltetrahydrofolate + 1-(5'-Phosphoribosyl)-5-amino-4-imidazolecarboxamide <=> Tetrahydrofolate + 1-(5'-Phosphoribosyl)-5-formamido-4-imidazolecarboxamide (R04560, EC 2.1.2.3). Catalysed by phosphoribosylaminoimidazolecarboxamide formyltransferase / IMP cyclohydrolase: CF386_03965.
11) 1-(5'-Phosphoribosyl)-5-formamido-4-imidazolecarboxamide <=> IMP. IMP + H2O <=> 1-(5'-Phosphoribosyl)-5-formamido-4-imidazolecarboxamide (R01127, EC 3.5.4.10). Catalysed by phosphoribosylaminoimidazolecarboxamide formyltransferase / IMP cyclohydrolase: CF386_03965.

Citrate cycle (TCA cycle, Krebs cycle) (module M00009, partly present):
1) Acetyl-CoA + Oxaloacetate <=> Citrate. Reaction R00351. No gene is listed for this step.
2) Citrate <=> Isocitrate. Reaction R01325 then R01900 or R01324. No gene is listed for this step.
3) Isocitrate <=> 2-Oxoglutarate. Isocitrate + NADP+ <=> Oxalosuccinate + NADPH + H+ (R01899, EC 1.1.1.42). Catalysed by isocitrate dehydrogenase: CF386_00590. Then: Oxalosuccinate <=> 2-Oxoglutarate + CO2 (R00268, EC 1.1.1.42). Catalysed by isocitrate dehydrogenase: CF386_00590. Alternatively: Isocitrate + NADP+ <=> 2-Oxoglutarate + CO2 + NADPH + H+ (R00267, EC 1.1.1.42). Catalysed by isocitrate dehydrogenase: CF386_00590.
4) 2-Oxoglutarate + Enzyme N6-(lipoyl)lysine => [Dihydrolipoyllysine-residue succinyltransferase] S-succinyldihydrolipoyllysine. Reaction R00621 (sucA), as in step 1 of module M00011. Then: Reaction R03316 (sucA), as in step 1 of module M00011. Alternatively: Reaction R01700 (sucA), as in step 1 of module M00011.
5) [Dihydrolipoyllysine-residue succinyltransferase] S-succinyldihydrolipoyllysine => Succinyl-CoA + Enzyme N6-(dihydrolipoyl)lysine. Reaction R02570 (CF386_05770), as in step 2 of module M00011.
6) Enzyme N6-(dihydrolipoyl)lysine <=> Enzyme N6-(lipoyl)lysine. Reaction R07618 (lpdA), as in step 3 of module M00011.
7) Succinyl-CoA <=> Succinate. Reaction R00405 (CF386_05780, CF386_05775), as in step 4 of module M00011.
8) Succinate <=> Fumarate. Reaction R02164 (CF386_05755, sdhB, sdhC, sdhD), as in step 5 of module M00011.
9) Fumarate <=> (S)-Malate. Reaction R01082 (CF386_06240, fumC), as in step 6 of module M00011.
10) (S)-Malate <=> Oxaloacetate. Reaction R00342 (CF386_04240), as in step 7 of module M00011. Alternatively: Reaction R00361 (mqo), as in step 7 of module M00011.

Lysine biosynthesis, succinyl-DAP pathway, aspartate => lysine (module M00016, partly present):
1) L-Aspartate <=> 4-Phospho-L-aspartate. Reaction R00480 (CF386_02370, CF386_04610), as in step 1 of module M00018.
2) 4-Phospho-L-aspartate <=> L-Aspartate 4-semialdehyde. Reaction R02291 (CF386_00905), as in step 2 of module M00018.
3) L-Aspartate 4-semialdehyde <=> (2S,4S)-4-Hydroxy-2,3,4,5-tetrahydrodipicolinate. L-Aspartate 4-semialdehyde + Pyruvate <=> (2S,4S)-4-Hydroxy-2,3,4,5-tetrahydrodipicolinate + H2O (R10147, EC 4.3.3.7). Catalysed by 4-hydroxy-tetrahydrodipicolinate synthase: CF386_01205.
4) (2S,4S)-4-Hydroxy-2,3,4,5-tetrahydrodipicolinate <=> 2,3,4,5-Tetrahydrodipicolinate. 2,3,4,5-Tetrahydrodipicolinate + NAD+ + H2O <=> (2S,4S)-4-Hydroxy-2,3,4,5-tetrahydrodipicolinate + NADH + H+ (R04198, EC 1.17.1.8). Catalysed by 4-hydroxy-tetrahydrodipicolinate reductase: CF386_04760. Alternatively: 2,3,4,5-Tetrahydrodipicolinate + NADP+ + H2O <=> (2S,4S)-4-Hydroxy-2,3,4,5-tetrahydrodipicolinate + NADPH + H+ (R04199, EC 1.17.1.8). Catalysed by 4-hydroxy-tetrahydrodipicolinate reductase: CF386_04760.
5) 2,3,4,5-Tetrahydrodipicolinate <=> N-Succinyl-2-L-amino-6-oxoheptanedioate. Succinyl-CoA + 2,3,4,5-Tetrahydrodipicolinate + H2O <=> CoA + N-Succinyl-2-L-amino-6-oxoheptanedioate (R04365, EC 2.3.1.117). Catalysed by 2,3,4,5-tetrahydropyridine-2,6-dicarboxylate N-succinyltransferase: CF386_01500.
6) N-Succinyl-2-L-amino-6-oxoheptanedioate <=> N-Succinyl-LL-2,6-diaminoheptanedioate. N-Succinyl-LL-2,6-diaminoheptanedioate + 2-Oxoglutarate <=> N-Succinyl-2-L-amino-6-oxoheptanedioate + L-Glutamate (R04475, EC 2.6.1.17). Catalysed by acetylornithine/N-succinyldiaminopimelate aminotransferase: CF386_02620.
7) N-Succinyl-LL-2,6-diaminoheptanedioate <=> LL-2,6-Diaminoheptanedioate. Reaction R02734. No gene is listed for this step.
8) LL-2,6-Diaminoheptanedioate <=> meso-2,6-Diaminoheptanedioate (R02735, EC 5.1.1.7). Catalysed by diaminopimelate epimerase: CF386_03575.
9) meso-2,6-Diaminoheptanedioate <=> L-Lysine. meso-2,6-Diaminoheptanedioate <=> L-Lysine + CO2 (R00451, EC 4.1.1.20). Catalysed by diaminopimelate decarboxylase: lysA (CF386_03570).

Reductive pentose phosphate cycle (Calvin cycle) (module M00165, partly present):
1) CO2 + D-Ribulose 1,5-bisphosphate <=> 3-Phospho-D-glycerate. Reaction R00024. No gene is listed for this step.
2) 3-Phospho-D-glycerate <=> 3-Phospho-D-glyceroyl phosphate. ATP + 3-Phospho-D-glycerate <=> ADP + 3-Phospho-D-glyceroyl phosphate (R01512, EC 2.7.2.3). Catalysed by phosphoglycerate kinase: pgk (CF386_01870).
3) 3-Phospho-D-glyceroyl phosphate <=> D-Glyceraldehyde 3-phosphate. D-Glyceraldehyde 3-phosphate + Orthophosphate + NAD+ <=> 3-Phospho-D-glyceroyl phosphate + NADH + H+ (R01061, EC 1.2.1.12). Catalysed by glyceraldehyde 3-phosphate dehydrogenase (phosphorylating): gap (CF386_00760).
4) D-Glyceraldehyde 3-phosphate <=> Glycerone phosphate (R01015, EC 5.3.1.1). Catalysed by triosephosphate isomerase (TIM): CF386_02740.
5) D-Glyceraldehyde 3-phosphate + Glycerone phosphate <=> D-Fructose 1,6-bisphosphate. Reaction R01068. No gene is listed for this step.
6) D-Fructose 1,6-bisphosphate <=> D-Fructose 6-phosphate. D-Fructose 1,6-bisphosphate + H2O <=> D-Fructose 6-phosphate + Orthophosphate (R00762, EC 3.1.3.11). Catalysed by fructose-1,6-bisphosphatase II: glpX (CF386_02730); fructose-1,6-bisphosphatase I: CF386_04225.
7) D-Fructose 6-phosphate + D-Glyceraldehyde 3-phosphate <=> D-Erythrose 4-phosphate + D-Xylulose 5-phosphate. Reaction R01067 (tkt), as in step 1 of module M00007.
8) D-Erythrose 4-phosphate + Glycerone phosphate <=> Sedoheptulose 1,7-bisphosphate. Reaction R01829. No gene is listed for this step.
9) From the product of step 7: D-Erythrose 4-phosphate + D-Fructose 6-phosphate <=> Sedoheptulose 7-phosphate + D-Glyceraldehyde 3-phosphate. Reaction R08575 (tal), as in step 2 of module M00007.
10) From the product of step 8: Sedoheptulose 1,7-bisphosphate <=> Sedoheptulose 7-phosphate. Reaction R01845. No gene is listed for this step.
11) Sedoheptulose 7-phosphate + D-Glyceraldehyde 3-phosphate <=> D-Ribose 5-phosphate + D-Xylulose 5-phosphate. Reaction R01641 (tkt), as in step 3 of module M00007.
12) D-Ribose 5-phosphate <=> D-Ribulose 5-phosphate. Reaction R01056 (CF386_01850), as in step 5 of module M00007.
13) From the product of step 11: D-Xylulose 5-phosphate <=> D-Ribulose 5-phosphate. Reaction R01529 (CF386_02640), as in step 4 of module M00007.
14) D-Ribulose 5-phosphate <=> D-Ribulose 1,5-bisphosphate. Reaction R01523. No gene is listed for this step.

Histidine biosynthesis, PRPP => histidine (module M00026, partly present):
1) 5-Phospho-alpha-D-ribose 1-diphosphate <=> 1-(5-Phospho-D-ribosyl)-ATP. 1-(5-Phospho-D-ribosyl)-ATP + Diphosphate <=> ATP + 5-Phospho-alpha-D-ribose 1-diphosphate (R01071, EC 2.4.2.17). Catalysed by ATP phosphoribosyltransferase: CF386_05875.
2) 1-(5-Phospho-D-ribosyl)-ATP <=> Phosphoribosyl-AMP. Reaction R04035. No gene is listed for this step.
3) Phosphoribosyl-AMP <=> 5-(5-Phospho-D-ribosylaminoformimino)-1-(5-phosphoribosyl)-imidazole-4-carboxamide. Reaction R04037. No gene is listed for this step.
4) 5-(5-Phospho-D-ribosylaminoformimino)-1-(5-phosphoribosyl)-imidazole-4-carboxamide <=> N-(5'-Phospho-D-1'-ribulosylformimino)-5-amino-1-(5''-phospho-D-ribosyl)-4-imidazolecarboxamide (R04640, EC 5.3.1.16). Catalysed by phosphoribosylformimino-5-aminoimidazole carboxamide ribotide isomerase: hisA (CF386_05850).
5) N-(5'-Phospho-D-1'-ribulosylformimino)-5-amino-1-(5''-phospho-D-ribosyl)-4-imidazolecarboxamide <=> D-erythro-1-(Imidazol-4-yl)glycerol 3-phosphate. N-(5'-Phospho-D-1'-ribulosylformimino)-5-amino-1-(5''-phospho-D-ribosyl)-4-imidazolecarboxamide + L-Glutamine <=> D-erythro-1-(Imidazol-4-yl)glycerol 3-phosphate + 1-(5'-Phosphoribosyl)-5-amino-4-imidazolecarboxamide + L-Glutamate (R04558, EC 4.3.2.10). Catalysed by imidazole glycerol-phosphate synthase subunit HisF: CF386_05845; imidazole glycerol-phosphate synthase subunit HisH: hisH (CF386_05855).
6) D-erythro-1-(Imidazol-4-yl)glycerol 3-phosphate <=> 3-(Imidazol-4-yl)-2-oxopropyl phosphate. D-erythro-1-(Imidazol-4-yl)glycerol 3-phosphate <=> 3-(Imidazol-4-yl)-2-oxopropyl phosphate + H2O (R03457, EC 4.2.1.19). Catalysed by imidazoleglycerol-phosphate dehydratase / histidinol-phosphatase: CF386_05860.
7) 3-(Imidazol-4-yl)-2-oxopropyl phosphate <=> L-Histidinol phosphate. L-Histidinol phosphate + 2-Oxoglutarate <=> 3-(Imidazol-4-yl)-2-oxopropyl phosphate + L-Glutamate (R03243, EC 2.6.1.9). Catalysed by histidinol-phosphate aminotransferase: hisC (CF386_05865).
8) L-Histidinol phosphate <=> L-Histidinol. L-Histidinol phosphate + H2O <=> L-Histidinol + Orthophosphate (R03013, EC 3.1.3.15). Catalysed by imidazoleglycerol-phosphate dehydratase / histidinol-phosphatase: CF386_05860.
9) L-Histidinol <=> L-Histidinal. L-Histidinol + NAD+ <=> L-Histidinal + NADH + H+ (R03012, EC 1.1.1.23). Catalysed by histidinol dehydrogenase: hisD (CF386_05870).
10) L-Histidinal <=> L-Histidine. L-Histidinal + H2O + NAD+ <=> L-Histidine + NADH + H+ (R01163, EC 1.1.1.23). Catalysed by histidinol dehydrogenase: hisD.

Ubiquinone biosynthesis, prokaryotes, chorismate (+ polyprenyl-PP) => ubiquinol (module M00117, partly present):
1) Chorismate <=> 4-Hydroxybenzoate. 4-Hydroxybenzoate + Pyruvate <=> Chorismate (R01302, EC 4.1.3.40). Catalysed by chorismate lyase: CF386_12310.
2) 4-Hydroxybenzoate + all-trans-Polyprenyl diphosphate <=> 4-Hydroxy-3-polyprenylbenzoate. all-trans-Polyprenyl diphosphate + 4-Hydroxybenzoate <=> 4-Hydroxy-3-polyprenylbenzoate + Diphosphate (R05000, EC 2.5.1.39). Catalysed by 4-hydroxybenzoate polyprenyltransferase: CF386_02915.
3) 4-Hydroxy-3-polyprenylbenzoate <=> 2-Polyprenylphenol. 2-Polyprenylphenol + CO2 <=> 4-Hydroxy-3-polyprenylbenzoate (R04985, EC 4.1.1.98). Catalysed by 4-hydroxy-3-polyprenylbenzoate decarboxylase: CF386_02955; flavin prenyltransferase: CF386_07420.
4) 2-Polyprenylphenol <=> 2-Polyprenyl-6-hydroxyphenol. 2-Polyprenylphenol + NADPH + H+ + Oxygen <=> 2-Polyprenyl-6-hydroxyphenol + NADP+ + H2O (R08768, EC 1.14.13.240). Catalysed by 2-polyprenylphenol 6-hydroxylase: CF386_01810.
5) 2-Polyprenyl-6-hydroxyphenol <=> 2-Polyprenyl-6-methoxyphenol. 2-Polyprenyl-6-hydroxyphenol + S-Adenosyl-L-methionine <=> 2-Polyprenyl-6-methoxyphenol + S-Adenosyl-L-homocysteine (R08769, EC 2.1.1.222). Catalysed by 2-polyprenyl-6-hydroxyphenyl methylase / 3-demethylubiquinone-9 3-methyltransferase: CF386_06130.
6) 2-Polyprenyl-6-methoxyphenol <=> 2-Methoxy-6-all-trans-polyprenyl-1,4-benzoquinol. Reaction R12658. No gene is listed for this step.
7) 2-Methoxy-6-all-trans-polyprenyl-1,4-benzoquinol <=> 5-Methoxy-2-methyl-3-(all-trans-polyprenyl)benzene-1,4-diol. S-Adenosyl-L-methionine + 2-Methoxy-6-all-trans-polyprenyl-1,4-benzoquinol <=> S-Adenosyl-L-homocysteine + 5-Methoxy-2-methyl-3-(all-trans-polyprenyl)benzene-1,4-diol (R09737, EC 2.1.1.201). Catalysed by demethylmenaquinone methyltransferase / 2-methoxy-6-polyprenyl-1,4-benzoquinol methylase: CF386_03470.
8) 5-Methoxy-2-methyl-3-(all-trans-polyprenyl)benzene-1,4-diol <=> 3-Demethylubiquinol. 5-Methoxy-2-methyl-3-(all-trans-polyprenyl)benzene-1,4-diol + Reduced acceptor + Oxygen <=> 3-Demethylubiquinol + Acceptor + H2O (R12067, EC 1.14.99.60). Catalysed by 3-demethoxyubiquinol 3-hydroxylase: ubiF (CF386_01115).
9) 3-Demethylubiquinol <=> Ubiquinol. S-Adenosyl-L-methionine + 3-Demethylubiquinol <=> S-Adenosyl-L-homocysteine + Ubiquinol (R12657, EC 2.1.1.64). Catalysed by 2-polyprenyl-6-hydroxyphenyl methylase / 3-demethylubiquinone-9 3-methyltransferase: CF386_06130.

Methionine biosynthesis, aspartate => homoserine => methionine (module M00017, partly present):
1) L-Aspartate <=> 4-Phospho-L-aspartate. Reaction R00480 (CF386_02370, CF386_04610), as in step 1 of module M00018.
2) 4-Phospho-L-aspartate <=> L-Aspartate 4-semialdehyde. Reaction R02291 (CF386_00905), as in step 2 of module M00018.
3) L-Aspartate 4-semialdehyde <=> L-Homoserine. Reaction R01773 (CF386_04610), as in step 3 of module M00018. Alternatively: Reaction R01775 (CF386_04610), as in step 3 of module M00018.
4) L-Homoserine <=> O-Succinyl-L-homoserine. Succinyl-CoA + L-Homoserine <=> CoA + O-Succinyl-L-homoserine (R01777, EC 2.3.1.46). Catalysed by homoserine O-succinyltransferase/O-acetyltransferase: CF386_02395.
5) O-Succinyl-L-homoserine <=> L-Cystathionine. O-Succinyl-L-homoserine + L-Cysteine <=> L-Cystathionine + Succinate (R03260, EC 2.5.1.48). Catalysed by cystathionine gamma-synthase: metB (CF386_02680).
6) From the product of step 3: L-Homoserine <=> O-Phospho-L-homoserine. Reaction R01771 (CF386_04615), as in step 4 of module M00018.
7) O-Phospho-L-homoserine <=> L-Cystathionine. Reaction R13363. No gene is listed for this step.
8) L-Cystathionine <=> L-Homocysteine. L-Cystathionine + H2O <=> L-Homocysteine + Ammonia + Pyruvate (R01286, EC 4.4.1.13). Catalysed by cysteine-S-conjugate beta-lyase: metC (CF386_10575).
9) L-Homocysteine <=> L-Methionine. Reaction R00946 or R04405. No gene is listed for this step.

Pimeloyl-ACP biosynthesis, BioC-BioH pathway, malonyl-ACP => pimeloyl-ACP (module M00572, partly present):
1) Malonyl-[acyl-carrier protein] <=> Malonyl-[acp] methyl ester. S-Adenosyl-L-methionine + Malonyl-[acyl-carrier protein] <=> S-Adenosyl-L-homocysteine + Malonyl-[acp] methyl ester (R09543, EC 2.1.1.197). Catalysed by malonyl-CoA O-methyltransferase: bioC (CF386_06365).
2) Malonyl-[acp] methyl ester <=> 3-Ketoglutaryl-[acp] methyl ester. Malonyl-[acp] methyl ester + Malonyl-[acyl-carrier protein] <=> 3-Ketoglutaryl-[acp] methyl ester + CO2 + Acyl-carrier protein (R10115, EC 2.3.1.179, 2.3.1.41). Catalysed by 3-oxoacyl-[acyl-carrier-protein] synthase I: CF386_11500; 3-oxoacyl-[acyl-carrier-protein] synthase II: CF386_11515, CF386_12070.
3) 3-Ketoglutaryl-[acp] methyl ester <=> 3-Hydroxyglutaryl-[acp] methyl ester. 3-Ketoglutaryl-[acp] methyl ester + NADPH + H+ <=> 3-Hydroxyglutaryl-[acp] methyl ester + NADP+ (R10116, EC 1.1.1.100). Catalysed by 3-oxoacyl-[acyl-carrier protein] reductase: fabG, CF386_11510, CF386_12315.
4) 3-Hydroxyglutaryl-[acp] methyl ester <=> Enoylglutaryl-[acp] methyl ester. 3-Hydroxyglutaryl-[acp] methyl ester <=> Enoylglutaryl-[acp] methyl ester + H2O (R10117, EC 4.2.1.59). Catalysed by 3-hydroxyacyl-[acyl-carrier-protein] dehydratase: fabZ.
5) Enoylglutaryl-[acp] methyl ester <=> Glutaryl-[acp] methyl ester. Reaction R10118. No gene is listed for this step.
6) Glutaryl-[acp] methyl ester <=> 3-Ketopimeloyl-[acp] methyl ester. Glutaryl-[acp] methyl ester + Malonyl-[acyl-carrier protein] <=> 3-Ketopimeloyl-[acp] methyl ester + CO2 + Acyl-carrier protein (R10119, EC 2.3.1.179, 2.3.1.41). Catalysed by 3-oxoacyl-[acyl-carrier-protein] synthase I: CF386_11500; 3-oxoacyl-[acyl-carrier-protein] synthase II: CF386_11515, CF386_12070.
7) 3-Ketopimeloyl-[acp] methyl ester <=> 3-Hydroxypimeloyl-[acp] methyl ester. 3-Ketopimeloyl-[acp] methyl ester + NADPH + H+ <=> 3-Hydroxypimeloyl-[acp] methyl ester + NADP+ (R10120, EC 1.1.1.100). Catalysed by 3-oxoacyl-[acyl-carrier protein] reductase: fabG, CF386_11510, CF386_12315.
8) 3-Hydroxypimeloyl-[acp] methyl ester <=> Enoylpimeloyl-[acp] methyl ester. 3-Hydroxypimeloyl-[acp] methyl ester <=> Enoylpimeloyl-[acp] methyl ester + H2O (R10121, EC 4.2.1.59). Catalysed by 3-hydroxyacyl-[acyl-carrier-protein] dehydratase: fabZ.
9) Enoylpimeloyl-[acp] methyl ester <=> Pimeloyl-[acyl-carrier protein] methyl ester. Reaction R10122. No gene is listed for this step.
10) Pimeloyl-[acyl-carrier protein] methyl ester <=> Pimeloyl-[acyl-carrier protein]. Pimeloyl-[acyl-carrier protein] methyl ester + H2O <=> Pimeloyl-[acyl-carrier protein] + Methanol (R09725, EC 3.1.1.85). Catalysed by pimeloyl-[acyl-carrier protein] methyl ester esterase: CF386_03810.

Pentose phosphate pathway (Pentose phosphate cycle) (module M00004, partly present):
1) beta-D-Glucose 6-phosphate <=> D-Glucono-1,5-lactone 6-phosphate. Reaction R02736 or R10907. No gene is listed for this step.
2) D-Glucono-1,5-lactone 6-phosphate <=> 6-Phospho-D-gluconate. Reaction R02035. No gene is listed for this step.
3) 6-Phospho-D-gluconate <=> D-Ribulose 5-phosphate. Reaction R01528 or R10221. No gene is listed for this step.
4) D-Ribulose 5-phosphate <=> D-Xylulose 5-phosphate. Reaction R01529 (CF386_02640), as in step 4 of module M00007.
5) From the product of step 3: D-Ribulose 5-phosphate <=> D-Ribose 5-phosphate. Reaction R01056 (CF386_01850), as in step 5 of module M00007.
6) D-Ribose 5-phosphate + D-Xylulose 5-phosphate <=> Sedoheptulose 7-phosphate + D-Glyceraldehyde 3-phosphate. Reaction R01641 (tkt), as in step 3 of module M00007.
7) Sedoheptulose 7-phosphate + D-Glyceraldehyde 3-phosphate <=> D-Erythrose 4-phosphate + D-Fructose 6-phosphate. Reaction R08575 (tal), as in step 2 of module M00007.
8) D-Erythrose 4-phosphate + D-Xylulose 5-phosphate <=> D-Fructose 6-phosphate + D-Glyceraldehyde 3-phosphate. Reaction R01067 (tkt), as in step 1 of module M00007.
9) D-Fructose 6-phosphate <=> alpha-D-Glucose 6-phosphate. alpha-D-Glucose 6-phosphate <=> D-Fructose 6-phosphate (R13199, EC 5.3.1.9). Catalysed by glucose-6-phosphate isomerase: CF386_04170.
10) alpha-D-Glucose 6-phosphate <=> beta-D-Glucose 6-phosphate (R02739, EC 5.1.3.15, 5.3.1.9). Catalysed by glucose-6-phosphate 1-epimerase: CF386_10155; glucose-6-phosphate isomerase: CF386_04170.

Glycolysis (Embden-Meyerhof pathway), glucose => pyruvate (module M00001, partly present):
1) alpha-D-Glucose <=> alpha-D-Glucose 6-phosphate. Reaction R01786 (CF386_06515), as in step 1 of module M00549.
2) alpha-D-Glucose 6-phosphate <=> D-Fructose 6-phosphate. Reaction R13199 (CF386_04170), as in step 9 of module M00004.
3) D-Fructose 6-phosphate <=> D-Fructose 1,6-bisphosphate. Reaction R00756 or R05805. No gene is listed for this step.
4) D-Fructose 1,6-bisphosphate <=> Glycerone phosphate + D-Glyceraldehyde 3-phosphate. Reaction R01068. No gene is listed for this step.
5) Glycerone phosphate <=> D-Glyceraldehyde 3-phosphate. Reaction R01015 (CF386_02740), as in step 4 of module M00165.
6) D-Glyceraldehyde 3-phosphate <=> 3-Phospho-D-glyceroyl phosphate. Reaction R01061 (gap), as in step 3 of module M00165.
7) 3-Phospho-D-glyceroyl phosphate <=> 3-Phospho-D-glycerate. Reaction R01512 (pgk), as in step 2 of module M00165.
8) 3-Phospho-D-glycerate <=> 2-Phospho-D-glycerate. Reaction R01518. No gene is listed for this step.
9) 2-Phospho-D-glycerate <=> Phosphoenolpyruvate. 2-Phospho-D-glycerate <=> Phosphoenolpyruvate + H2O (R00658, EC 4.2.1.11). Catalysed by enolase 1/2/3: CF386_01720.
10) Phosphoenolpyruvate <=> Pyruvate. ATP + Pyruvate <=> ADP + Phosphoenolpyruvate (R00200, EC 2.7.1.40). Catalysed by pyruvate kinase: CF386_04360.

C5 isoprenoid biosynthesis, non-mevalonate pathway (module M00096, partly present):
1) D-Glyceraldehyde 3-phosphate + Pyruvate <=> 1-Deoxy-D-xylulose 5-phosphate. Pyruvate + D-Glyceraldehyde 3-phosphate <=> 1-Deoxy-D-xylulose 5-phosphate + CO2 (R05636, EC 2.2.1.7). Catalysed by 1-deoxy-D-xylulose-5-phosphate synthase: CF386_05315.
2) 1-Deoxy-D-xylulose 5-phosphate <=> 2-C-Methyl-D-erythritol 4-phosphate. Reaction R05688. No gene is listed for this step.
3) 2-C-Methyl-D-erythritol 4-phosphate <=> 4-(Cytidine 5'-diphospho)-2-C-methyl-D-erythritol. 2-C-Methyl-D-erythritol 4-phosphate + CTP <=> 4-(Cytidine 5'-diphospho)-2-C-methyl-D-erythritol + Diphosphate (R05633, EC 2.7.7.60). Catalysed by 2-C-methyl-D-erythritol 4-phosphate cytidylyltransferase: ispD (CF386_01710).
4) 4-(Cytidine 5'-diphospho)-2-C-methyl-D-erythritol <=> 2-Phospho-4-(cytidine 5'-diphospho)-2-C-methyl-D-erythritol. 4-(Cytidine 5'-diphospho)-2-C-methyl-D-erythritol + ATP <=> 2-Phospho-4-(cytidine 5'-diphospho)-2-C-methyl-D-erythritol + ADP (R05634, EC 2.7.1.148). Catalysed by 4-diphosphocytidyl-2-C-methyl-D-erythritol kinase: ispE (CF386_01045).
5) 2-Phospho-4-(cytidine 5'-diphospho)-2-C-methyl-D-erythritol <=> 2-C-Methyl-D-erythritol 2,4-cyclodiphosphate. 2-Phospho-4-(cytidine 5'-diphospho)-2-C-methyl-D-erythritol <=> 2-C-Methyl-D-erythritol 2,4-cyclodiphosphate + CMP (R05637, EC 4.6.1.12). Catalysed by 2-C-methyl-D-erythritol 2,4-cyclodiphosphate synthase: CF386_01705.
6) 2-C-Methyl-D-erythritol 2,4-cyclodiphosphate <=> 1-Hydroxy-2-methyl-2-butenyl 4-diphosphate. 2-C-Methyl-D-erythritol 2,4-cyclodiphosphate + 2 Reduced ferredoxin <=> 1-Hydroxy-2-methyl-2-butenyl 4-diphosphate + H2O + 2 Oxidized ferredoxin (R08689, EC 1.17.7.1). Catalysed by (E)-4-hydroxy-3-methylbut-2-enyl-diphosphate synthase: CF386_05215. Alternatively: 1-Hydroxy-2-methyl-2-butenyl 4-diphosphate + H2O + Oxidized flavodoxin <=> 2-C-Methyl-D-erythritol 2,4-cyclodiphosphate + Reduced flavodoxin (R10859, EC 1.17.7.3). Catalysed by (E)-4-hydroxy-3-methylbut-2-enyl-diphosphate synthase: CF386_05215.
7) 1-Hydroxy-2-methyl-2-butenyl 4-diphosphate <=> Isopentenyl diphosphate. 1-Hydroxy-2-methyl-2-butenyl 4-diphosphate + 2 Reduced ferredoxin + 2 H+ <=> Isopentenyl diphosphate + 2 Oxidized ferredoxin + H2O (R05884, EC 1.17.7.4). Catalysed by 4-hydroxy-3-methylbut-2-en-1-yl diphosphate reductase: CF386_04755.
8) Isopentenyl diphosphate <=> Dimethylallyl diphosphate. Reaction R01123. No gene is listed for this step.

De novo pyrimidine biosynthesis, glutamine (+ PRPP) => UMP (module M00051, partly present):
1) L-Glutamine <=> Carbamoyl phosphate. 2 ATP + L-Glutamine + HCO3- + H2O <=> 2 ADP + Orthophosphate + L-Glutamate + Carbamoyl phosphate (R00575, EC 6.3.5.5). Catalysed by carbamoyl-phosphate synthase large subunit: carB (CF386_04770).
2) Carbamoyl phosphate <=> N-Carbamoyl-L-aspartate. Carbamoyl phosphate + L-Aspartate <=> Orthophosphate + N-Carbamoyl-L-aspartate (R01397, EC 2.1.3.2). Catalysed by aspartate carbamoyltransferase catalytic subunit: pyrB (CF386_04475); aspartate carbamoyltransferase regulatory subunit: CF386_04470.
3) N-Carbamoyl-L-aspartate <=> (S)-Dihydroorotate. (S)-Dihydroorotate + H2O <=> N-Carbamoyl-L-aspartate (R01993, EC 3.5.2.3). Catalysed by dihydroorotase: CF386_06245.
4) (S)-Dihydroorotate <=> Orotate. (S)-Dihydroorotate + Quinone <=> Orotate + Hydroquinone (R01868, EC 1.3.5.2). Catalysed by dihydroorotate dehydrogenase: CF386_06935.
5) Orotate + 5-Phospho-alpha-D-ribose 1-diphosphate <=> Orotidine 5'-phosphate. Orotidine 5'-phosphate + Diphosphate <=> Orotate + 5-Phospho-alpha-D-ribose 1-diphosphate (R01870, EC 2.4.2.10). Catalysed by orotate phosphoribosyltransferase: CF386_02875.
6) Orotidine 5'-phosphate <=> UMP. Orotidine 5'-phosphate <=> UMP + CO2 (R00965, EC 4.1.1.23). Catalysed by orotidine-5'-phosphate decarboxylase: pyrF (CF386_06175).

Pyridoxal phosphate biosynthesis, erythrose-4P => pyridoxal-P (module M00124, partly present):
1) D-Erythrose 4-phosphate <=> 4-Phospho-D-erythronate. Reaction R01825. No gene is listed for this step.
2) 4-Phospho-D-erythronate <=> 2-Oxo-3-hydroxy-4-phosphobutanoate. 4-Phospho-D-erythronate + NAD+ <=> 2-Oxo-3-hydroxy-4-phosphobutanoate + NADH + H+ (R04210, EC 1.1.1.290). Catalysed by erythronate-4-phosphate dehydrogenase: CF386_00910.
3) 2-Oxo-3-hydroxy-4-phosphobutanoate <=> O-Phospho-4-hydroxy-L-threonine. O-Phospho-4-hydroxy-L-threonine + 2-Oxoglutarate <=> 2-Oxo-3-hydroxy-4-phosphobutanoate + L-Glutamate (R05085, EC 2.6.1.52). Catalysed by phosphoserine aminotransferase: CF386_06140.
4) O-Phospho-4-hydroxy-L-threonine <=> 2-Amino-3-oxo-4-phosphonooxybutyrate. O-Phospho-4-hydroxy-L-threonine + NAD+ <=> 2-Amino-3-oxo-4-phosphonooxybutyrate + NADH + H+ (R05681, EC 1.1.1.262). Catalysed by 4-hydroxythreonine-4-phosphate dehydrogenase: pdxA (CF386_04285).
5) 2-Amino-3-oxo-4-phosphonooxybutyrate <=> 3-Amino-2-oxopropyl phosphate. 2-Amino-3-oxo-4-phosphonooxybutyrate <=> 3-Amino-2-oxopropyl phosphate + CO2 (R07406, EC 1.1.1.262). Catalysed by 4-hydroxythreonine-4-phosphate dehydrogenase: pdxA.
6) 3-Amino-2-oxopropyl phosphate <=> Pyridoxine phosphate. 3-Amino-2-oxopropyl phosphate + 1-Deoxy-D-xylulose 5-phosphate <=> Pyridoxine phosphate + Orthophosphate + 2 H2O (R05838, EC 2.6.99.2). Catalysed by pyridoxine 5-phosphate synthase: CF386_01745.
7) Pyridoxine phosphate <=> Pyridoxal phosphate. Pyridoxine phosphate + Oxygen <=> Hydrogen peroxide + Pyridoxal phosphate (R00278, EC 1.4.3.5). Catalysed by pyridoxamine 5'-phosphate oxidase: pdxH (CF386_11730).

Pantothenate biosynthesis, valine/L-aspartate => pantothenate (module M00119, partly present):
1) L-Valine <=> 3-Methyl-2-oxobutanoic acid. Reaction R01214 (CF386_03240), as in step 5 of module M00019.
2) 3-Methyl-2-oxobutanoic acid <=> 2-Dehydropantoate. 5,10-Methylenetetrahydrofolate + 3-Methyl-2-oxobutanoic acid + H2O <=> Tetrahydrofolate + 2-Dehydropantoate (R01226, EC 2.1.2.11). Catalysed by 3-methyl-2-oxobutanoate hydroxymethyltransferase: panB (CF386_10905).
3) 2-Dehydropantoate <=> (R)-Pantoate. (R)-Pantoate + NADP+ <=> 2-Dehydropantoate + NADPH + H+ (R02472, EC 1.1.1.169). Catalysed by 2-dehydropantoate 2-reductase: CF386_05345.
4) New starting compound: L-Aspartate <=> beta-Alanine. L-Aspartate <=> beta-Alanine + CO2 (R00489, EC 4.1.1.15). Catalysed by glutamate decarboxylase: CF386_00020.
5) (R)-Pantoate + beta-Alanine <=> Pantothenate. ATP + (R)-Pantoate + beta-Alanine <=> AMP + Diphosphate + Pantothenate (R02473, EC 6.3.2.1). Catalysed by pantoate--beta-alanine ligase: CF386_01980.

Thiamine biosynthesis, prokaryotes, AIR (+ DXP/glycine) => TMP/TPP (module M00895, partly present):
1) Sulfur-carrier protein <=> Adenylyl-[sulfur-carrier protein]. Reaction R07459. No gene is listed for this step.
2) Adenylyl-[sulfur-carrier protein] <=> Thiocarboxy-[sulfur-carrier protein]. Reaction R07461. No gene is listed for this step.
3) New starting compound: Glycine <=> Iminoglycine. Glycine + Oxygen <=> Iminoglycine + Hydrogen peroxide (R07463, EC 1.4.3.19). Catalysed by glycine oxidase: CF386_12585.
4) 1-Deoxy-D-xylulose 5-phosphate + Iminoglycine + Thiocarboxy-[sulfur-carrier protein] <=> 2-[(2R,5Z)-2-Carboxy-4-methylthiazol-5(2H)-ylidene]ethyl phosphate. Reaction R10247. No gene is listed for this step.
5) 2-[(2R,5Z)-2-Carboxy-4-methylthiazol-5(2H)-ylidene]ethyl phosphate <=> 2-(2-Carboxy-4-methylthiazol-5-yl)ethyl phosphate. Reaction R09977. No gene is listed for this step.
6) New starting compound: Aminoimidazole ribotide <=> 4-Amino-2-methyl-5-(phosphooxymethyl)pyrimidine. Aminoimidazole ribotide + S-Adenosyl-L-methionine <=> 4-Amino-2-methyl-5-(phosphooxymethyl)pyrimidine + 5'-Deoxyadenosine + L-Methionine + Formate + CO (R03472, EC 4.1.99.17). Catalysed by phosphomethylpyrimidine synthase: CF386_03455.
7) 4-Amino-2-methyl-5-(phosphooxymethyl)pyrimidine <=> 4-Amino-5-hydroxymethyl-2-methylpyrimidine diphosphate. ATP + 4-Amino-2-methyl-5-(phosphooxymethyl)pyrimidine <=> ADP + 4-Amino-5-hydroxymethyl-2-methylpyrimidine diphosphate (R04509, EC 2.7.4.7). Catalysed by hydroxymethylpyrimidine/phosphomethylpyrimidine kinase: thiD (CF386_11095).
8) 4-Amino-5-hydroxymethyl-2-methylpyrimidine diphosphate + 2-(2-Carboxy-4-methylthiazol-5-yl)ethyl phosphate <=> Thiamin monophosphate. 4-Amino-5-hydroxymethyl-2-methylpyrimidine diphosphate + 2-(2-Carboxy-4-methylthiazol-5-yl)ethyl phosphate <=> Thiamin monophosphate + Diphosphate + CO2 (R10712, EC 2.5.1.3). Catalysed by thiamine-phosphate pyrophosphorylase: CF386_12600.
9) Thiamin monophosphate <=> Thiamin diphosphate. ATP + Thiamin monophosphate <=> ADP + Thiamin diphosphate (R00617, EC 2.7.4.16). Catalysed by thiamine-monophosphate kinase: thiL (CF386_05310).

Guanine ribonucleotide biosynthesis, IMP => GDP,GTP (module M00050, partly present):
1) IMP <=> Xanthosine 5'-phosphate. IMP + NAD+ + H2O <=> Xanthosine 5'-phosphate + NADH + H+ (R01130, EC 1.1.1.205). Catalysed by IMP dehydrogenase: CF386_05255.
2) Xanthosine 5'-phosphate <=> GMP. ATP + Xanthosine 5'-phosphate + Ammonia <=> AMP + Diphosphate + GMP (R01230, EC 6.3.5.2). Catalysed by GMP synthase (glutamine-hydrolysing): CF386_05260. Alternatively: ATP + Xanthosine 5'-phosphate + L-Glutamine + H2O <=> AMP + Diphosphate + GMP + L-Glutamate (R01231, EC 6.3.5.2). Catalysed by GMP synthase (glutamine-hydrolysing): CF386_05260.
3) GMP <=> GDP. ATP + GMP <=> ADP + GDP (R00332, EC 2.7.4.8). Catalysed by guanylate kinase: CF386_02885.
4) GDP <=> GTP. Reaction R00330. No gene is listed for this step.

Deoxyribonucleotide biosynthesis, ADP/GDP/CDP/UDP => dATP/dGTP/dCTP/dUTP (module M00053, partly present):
1) ADP <=> dADP. dADP + Thioredoxin disulfide + H2O <=> Thioredoxin + ADP (R02017, EC 1.17.4.1). Catalysed by ribonucleoside-diphosphate reductase alpha chain: CF386_06125; ribonucleoside-diphosphate reductase beta chain: CF386_06120.
2) dADP <=> dATP. Reaction R01137. No gene is listed for this step.
3) New starting compound: GDP <=> dGDP. dGDP + Thioredoxin disulfide + H2O <=> GDP + Thioredoxin (R02019, EC 1.17.4.1). Catalysed by ribonucleoside-diphosphate reductase alpha chain: CF386_06125; ribonucleoside-diphosphate reductase beta chain: CF386_06120.
4) dGDP <=> dGTP. Reaction R01857. No gene is listed for this step.
